Cardiolipin Biosynthesis CL(12:0/i-13:0/i-14:0/15:0) (SMP0267770)

Organism: Mus musculus
Category: Metabolite Pathway / Metabolic

Summary:
Cardiolipin (CL) is an important component of the inner mitochondrial membrane where it constitutes about 20% of the total lipid composition. It is essential for the optimal function of numerous enzymes that are involved in mitochondrial energy metabolism (Wikipedia). Cardiolipin biosynthesis occurs mainly in the mitochondria, but there also exists an alternative synthesis route for CDP-diacylglycerol that takes place in the endoplasmic reticulum. This second route may supplement this pathway. All membrane-localized enzymes are coloured dark green in the image. First, dihydroxyacetone phosphate (or glycerone phosphate) from glycolysis is used by the cytosolic enzyme glycerol-3-phosphate dehydrogenase [NAD(+)] to synthesize sn-glycerol 3-phosphate. Second, the mitochondrial outer membrane enzyme glycerol-3-phosphate acyltransferase esterifies an acyl-group to the sn-1 position of sn-glycerol 3-phosphate to form 1-acyl-sn-glycerol 3-phosphate (lysophosphatidic acid or LPA). Third, the enzyme 1-acyl-sn-glycerol-3-phosphate acyltransferase converts LPA into phosphatidic acid (PA or 1,2-diacyl-sn-glycerol 3-phosphate) by esterifying an acyl-group to the sn-2 position of the glycerol backbone. PA is then transferred to the inner mitochondrial membrane to continue cardiolipin synthesis. Fourth, magnesium-dependent phosphatidate cytidylyltransferase catalyzes the conversion of PA into CDP-diacylglycerol. Fifth, CDP-diacylglycerol--glycerol-3-phosphate 3-phosphatidyltransferase synthesizes phosphatidylglycerophosphate (PGP). Sixth, phosphatidylglycerophosphatase and protein-tyrosine phosphatase dephosphorylates PGP to form phosphatidylglycerol (PG). Last, cardiolipin synthase catalyzes the synthesis of cardiolipin by transferring a phosphatidyl group from a second CDP-diacylglycerol to PG. It requires a divalent metal cation cofactor.

References:
PMID 3027100, PMID 3755721, PMID 3015943, PMID 1721057, PMID 16682971, PMID 16141072